Path2Models BMID000000141193: Ubiquinone and other terpenoid-quinone biosynthesis
Organism: Capnocytophaga ochracea (strain ATCC 27872 / DSM 7271 / JCM 12966 / VPI 2845)
14 reactions and 13 genes.
The model assigns no subsystems; reactions are grouped by the KEGG pathway of their KEGG reaction, so a group may be only a fragment of its pathway. Arrows are two-way because the pipeline did not curate directions.

1. 4-(2-carboxyphenyl)-4-oxobutanoyl-CoA dehydratase (cyclizing), EC 4.1.3.36
   H2O + 1,4-dihydroxy-2-naphthoyl-CoA(4-) <-> H(+) + 4-(2'-carboxyphenyl)-4-oxobutyryl-CoA  (intracellular)
   Genes: COCH_RS02570 [Coch_0505] or MetaCyc_GH5D_517_MONOMER

2. O-Succinylbenzoate:CoA ligase (AMP-forming), EC 6.2.1.26
   diphosphate(3-) + AMP + 4-(2'-carboxyphenyl)-4-oxobutyryl-CoA <-> CoA + 2-succinatobenzoate + ATP  (intracellular)
   Genes: COCH_RS08215 [Coch_1629]

3. chorismate hydroxymutase, EC 5.4.4.2, 5.4.99.6
   chorismate(2-) <-> isochorismate(2-)  (intracellular)
   Genes: COCH_RS08920 [Coch_1774] or MetaCyc_GH5D_1821_MONOMER

4. 2-succinyl-5-enolpyruvyl-6-hydroxy-3-cyclohexene-1-carboxylate synthase, EC 2.2.1.9
   H(+) + 2-oxoglutarate + isochorismate(2-) <-> CO(2) + 2-succinyl-5-enolpyruvyl-6-hydroxy-3-cyclohexene-1-carboxylate  (intracellular)
   Genes: menD [Coch_2037]

5. 2-succinyl-6-hydroxy-2,4-cyclohexadiene-1-carboxylate synthase, EC 4.2.99.20
   (1R,6R)-2-(3-carboxylatopropanoyl)-6-hydroxycyclohexa-2,4-diene-1-carboxylate + pyruvate <-> 2-succinyl-5-enolpyruvyl-6-hydroxy-3-cyclohexene-1-carboxylate  (intracellular)
   Genes: MetaCyc_GH5D_2100_MONOMER

6. all-trans-polyprenyl diphosphate:1,4-dihydroxy-2-naphthoate polyprenyltransferase, EC 2.5.1.74
   1,4-dihydroxy-2-naphthoate + all-trans-Octaprenyl diphosphate <-> diphosphate(3-) + CO(2) + 2-Demethylmenaquinone  (intracellular)
   Genes: menA [Coch_0492]

7. S-adenosyl-L-methione:demethylmenaquinone methyltransferase, EC 2.1.1.163
   H(+) + S-adenosyl-L-homocysteine + Menaquinone <-> S-adenosyl-L-methionine + 2-Demethylmenaquinone  (intracellular)
   Genes: ubiE [Coch_1747]

8. R06859, EC 2.1.1.163
   H(+) + Phylloquinone + S-adenosyl-L-homocysteine <-> S-adenosyl-L-methionine + demethylphylloquinone  (intracellular)
   Genes: ubiE [Coch_1747]

9. R06858, EC 2.5.1.-
   1,4-dihydroxy-2-naphthoate + Phytyl diphosphate <-> diphosphate(3-) + CO(2) + demethylphylloquinone  (intracellular)
   Genes: menA [Coch_0492]

10. Polyisopentenylpyrolinate:4-hydroxybenzoate nonaprenyltransferase, EC 2.5.1.-, 2.5.1.39
   H(+) + diphosphate(3-) + 4-Hydroxy-3-polyprenylbenzoate <-> 4-hydroxybenzoate + all-trans-Polyprenyl diphosphate  (intracellular)
   Genes: COCH_RS01545 [Coch_0306]

11. all-trans-octaprenyl-diphosphate:4-hydroxybenzoate 3-octaprenyltransferase, EC 2.5.1.-, 2.5.1.39
   4-hydroxybenzoate + all-trans-Octaprenyl diphosphate <-> diphosphate(3-) + 4-hydroxy-3-octaprenylbenzoate  (intracellular)
   Genes: COCH_RS01545 [Coch_0306] or MetaCyc_GH5D_313_MONOMER

12. R08774, EC 2.1.1.201
   S-adenosyl-L-homocysteine + 2-Polyprenyl-3-methyl-6-methoxy-1,4-benzoquinone <-> S-adenosyl-L-methionine + 2-Polyprenyl-6-methoxy-1,4-benzoquinone  (intracellular)
   Genes: ubiE [Coch_1747]

13. methyltransferase, EC 2.1.1.163, 2.1.1.201
   H(+) + S-adenosyl-L-homocysteine + 2-Octaprenyl-3-methyl-6-methoxy-1,4-benzoquinone <-> S-adenosyl-L-methionine + 6-methoxy-2-octaprenyl-1,4-benzoquinone  (intracellular)
   Genes: ubiE [Coch_1747]

14. L-tyrosine:2-oxoglutarate aminotransferase, EC 2.6.1.1, 2.6.1.5, 2.6.1.57, 2.6.1.9
   2-oxoglutarate + L-tyrosine zwitterion <-> 3-(4-hydroxyphenyl)pyruvate + L-glutamate  (intracellular)
   Genes: COCH_RS08185 [Coch_1623] or COCH_RS10360 [Coch_2047]